AGORA2 Streptococcus mutans TCI 70: Nucleotide sugar metabolism
Organism: Streptococcus mutans TCI 70
4 reactions and 8 genes.

- CDP-3,6-dideoxy-D-glucose ⇌ CDP-3,6-dideoxy-D-mannose in the cytosol. CDP-3,6-dideoxy-D-glucose 2-epimerase, encoded by wecB [WP_002263104.1] or K59_RS0106275.
- dTTP + D-Glucose 1-phosphate + H+ → dTDP-glucose(2-) + Diphosphate in the cytosol. Glucose-1-Phosphate Thymidylyltransferase (EC 2.7.7.24), encoded by K59_RS0106370 or rfbA [WP_002263084.1].
- dTDP-glucose(2-) → dTDP-4-dehydro-6-deoxy-alpha-D-glucose(2-) + H2O in the cytosol. DTDPglucose 4, 6-Dehydratase (EC 4.2.1.46), encoded by K59_RS0106355 or WP_019322641.1.
- ATP + alpha-D-Ribose 5-phosphate ⇌ ADP + H+ + D-Ribose 1,5-bisphosphate in the cytosol. ATP:D-ribose-5-phosphate 1-phosphotransferase, encoded by WP_029550932.1 or K59_RS0104770.

Genes: wecB, K59_RS0106275, K59_RS0106370, rfbA, WP_029550932.1, K59_RS0104770, K59_RS0106355, WP_019322641.1